Cardiolipin Biosynthesis CL(20:5(5Z,8Z,11Z,14Z,17Z)/20:2(11Z,14Z)/16:1(9Z)/22:6(4Z,7Z,10Z,13Z,16Z,19Z)) (PW335868)

Organism: Mus musculus
Category: Metabolic
Propagated by homology from PW248962

Description
Cardiolipin (CL) is an important component of the inner mitochondrial membrane where it constitutes about 20% of the total lipid composition. It is essential for the optimal function of numerous enzymes that are involved in mitochondrial energy metabolism (Wikipedia). Cardiolipin biosynthesis occurs mainly in the mitochondria, but there also exists an alternative synthesis route for CDP-diacylglycerol that takes place in the endoplasmic reticulum. This second route may supplement this pathway. All membrane-localized enzymes are coloured dark green in the image. First, dihydroxyacetone phosphate (or glycerone phosphate) from glycolysis is used by the cytosolic enzyme glycerol-3-phosphate dehydrogenase [NAD(+)] to synthesize sn-glycerol 3-phosphate. Second, the mitochondrial outer membrane enzyme glycerol-3-phosphate acyltransferase esterifies an acyl-group to the sn-1 position of sn-glycerol 3-phosphate to form 1-acyl-sn-glycerol 3-phosphate (lysophosphatidic acid or LPA). Third, the enzyme 1-acyl-sn-glycerol-3-phosphate acyltransferase converts LPA into phosphatidic acid (PA or 1,2-diacyl-sn-glycerol 3-phosphate) by esterifying an acyl-group to the sn-2 position of the glycerol backbone. PA is then transferred to the inner mitochondrial membrane to continue cardiolipin synthesis. Fourth, magnesium-dependent phosphatidate cytidylyltransferase catalyzes the conversion of PA into CDP-diacylglycerol. Fifth, CDP-diacylglycerol--glycerol-3-phosphate 3-phosphatidyltransferase synthesizes phosphatidylglycerophosphate (PGP). Sixth, phosphatidylglycerophosphatase and protein-tyrosine phosphatase dephosphorylates PGP to form phosphatidylglycerol (PG). Last, cardiolipin synthase catalyzes the synthesis of cardiolipin by transferring a phosphatidyl group from a second CDP-diacylglycerol to PG. It requires a divalent metal cation cofactor.

Proteins
Glycerol-3-phosphate dehydrogenase [NAD(+)], cytoplasmic (Gpd1, P13707); Glycerol-3-phosphate dehydrogenase [NAD(+)], cytoplasmic (Gpd1, Q5DTS5); 1-Acyl-sn-glycerol-3-phosphate acyltransferase epsilon (Agpat5, Q9D1E8); 1-acyl-sn-glycerol-3-phosphate acyltransferase epsilon (Agpat5, Q8CGN6); Phosphatidate cytidylyltransferase 2 (Cds2, Q99L43); Phosphatidate cytidylyltransferase 2 (Cds2, Q6NSU1); CDP-diacylglycerol--glycerol-3-phosphate 3-phosphatidyltransferase, mitochondrial (Pgs1, Q8BHF7); CDP-diacylglycerol--glycerol-3-phosphate 3-phosphatidyltransferase, mitochondrial (Pgs1, Q8R4R7); Phosphatidylglycerophosphatase and protein-tyrosine phosphatase 1 (Ptpmt1, Q66GT5); Phosphatidylglycerophosphatase and protein-tyrosine phosphatase 1 (Ptpmt1, Q9D622); Glycerol-3-phosphate acyltransferase; Cardiolipin synthase

Genes in the diagram
Gpam, Crls1

Metabolites
CDP-DG(16:1(9Z)/22:6(4Z,7Z,10Z,13Z,16Z,19Z)); Coenzyme A; Cytidine monophosphate; Cytidine triphosphate; Dihydroxyacetone phosphate; Eicosadienoyl-CoA; Eicosapentaenoyl-CoA; Glycerol 3-phosphate; Hydrogen Ion; LysoPA(20:5(5Z,8Z,11Z,14Z,17Z)/0:0); NAD; NADH; PA(20:5(5Z,8Z,11Z,14Z,17Z)/20:2(11Z,14Z)); PG(16:0/16:0); Phosphate; Pyrophosphate; Water

Reactions among these elements
1. Dihydroxyacetone phosphate + NADH => Glycerol 3-phosphate + NAD; catalyst: Glycerol-3-phosphate dehydrogenase [NAD(+)], cytoplasmic (Gpd1)
2. Eicosapentaenoyl-CoA + Glycerol 3-phosphate => Coenzyme A + LysoPA(20:5(5Z,8Z,11Z,14Z,17Z)/0:0); catalyst: Glycerol-3-phosphate acyltransferase (Gpam)